cglutamicum_growth_product_cost (HamedRst/GEM-engine): G cgb00250
Organism: Corynebacterium glutamicum ATCC 13032
19 reactions and 28 genes.

reaction | equation | compartment | EC | gene rule | PMID
4-aminobutyrate transaminase | 2-Oxoglutarate + 4-Aminobutanoate -> L-Glutamate + Succinic semialdehyde | cytosol | 2.6.1.19 | lcl_NC_006958_1_prot_WP_011013682_1_467 or lcl_NC_006958_1_prot_WP_011015122_1_2318 | -
Aspartate transaminase | 2-Oxoglutarate + L-Aspartate <-> L-Glutamate + Oxaloacetate | cytosol | 2.6.1.1 | lcl_NC_006958_1_prot_WP_003862691_1_2717 or lcl_NC_006958_1_prot_WP_006285864_1_2478 or lcl_NC_006958_1_prot_WP_011014123_1_1070 | -
Glutamine synthetase | L-Glutamate + ATP + Ammonium -> H+ + ADP + L-Glutamine + Phosphate | cytosol | 6.3.1.2 | lcl_NC_006958_1_prot_WP_003856962_1_2117 and lcl_NC_006958_1_prot_WP_011014960_1_2105 | -
Asparagine synthase (glutamine-hydrolysing) | ATP + L-Glutamine + H2O + L-Aspartate -> L-Glutamate + AMP + H+ + L-Asparagine + Diphosphate | cytosol | 6.3.5.4 | lcl_NC_006958_1_prot_WP_011014952_1_2088 | -
L-asparaginase | H2O + L-Asparagine -> Ammonium + L-Aspartate | cytosol | 3.5.1.38, 3.5.1.1, 3.5.5.4 | lcl_NC_006958_1_prot_WP_003860401_1_2035 | -
Adenylosuccinate synthase | GTP + L-Aspartate + IMP -> Phosphate + GDP + 2 H+ + N6-(1,2-Dicarboxyethyl)-AMP | cytosol | 6.3.4.4 | lcl_NC_006958_1_prot_WP_011015361_1_2640 | -
Argininosuccinate synthase | ATP + L-Citrulline + L-Aspartate -> AMP + N(omega)-(L-Arginino)succinate + H+ + Diphosphate | cytosol | 6.3.4.5 | lcl_NC_006958_1_prot_WP_003858678_1_1361 | -
Argininosuccinate lyase | N(omega)-(L-Arginino)succinate <-> Fumarate + L-Arginine | cytosol | 4.3.2.1 | lcl_NC_006958_1_prot_WP_011014337_1_1362 | -
Aspartate carbamoyltransferase | Carbamoyl phosphate + L-Aspartate -> N-Carbamoyl-L-aspartate + H+ + Phosphate | cytosol | 2.1.3.2 | lcl_NC_006958_1_prot_WP_003862210_1_1567 | -
L-aspartase | L-Aspartate -> Ammonium + Fumarate | cytosol | 4.3.1.1 | lcl_NC_006958_1_prot_WP_011014409_1_1462 | -
Carbamoyl-phosphate synthase (glutamine-hydrolysing) | 2 ATP + Bicarbonate + H2O + L-Glutamine -> L-Glutamate + Carbamoyl phosphate + Phosphate + 2 H+ + 2 ADP | cytosol | 6.3.5.5 | lcl_NC_006958_1_prot_WP_003862217_1_1564 or lcl_NC_006958_1_prot_WP_011014478_1_1565 | -
Glutamine-fructose-6-phosphate transaminase | L-Glutamine + D-Fructose 6-phosphate -> L-Glutamate + D-Glucosamine 6-phosphate | cytosol | 2.6.1.16 | lcl_NC_006958_1_prot_WP_011015000_1_2155 | -
Glutaminase | L-Glutamine + H2O -> L-Glutamate + Ammonium | cytosol | 1.4.7.1, 3.5.1.38, 6.3.4.2, 6.3.5.2, 6.3.5.5, 6.3.5.4, 3.5.1.2, 1.4.1.13, 4.3.3.6 | lcl_NC_006958_1_prot_WP_003860838_1_2359 | -
Glutamine phosphoribosyldiphosphate amidotransferase | 5-Phospho-alpha-D-ribose 1-diphosphate + L-Glutamine + H2O -> L-Glutamate + 5-Phospho-beta-D-ribosylamine + Diphosphate | cytosol | 2.4.2.14 | lcl_NC_006958_1_prot_WP_011014877_1_1989 or lcl_NC_006958_1_prot_WP_011265975_1_2464 | -
Glutamate synthase (NADPH) | 2-Oxoglutarate + L-Glutamine + H+ + NADPH -> 2 L-Glutamate + NADP+ | cytosol | 1.4.1.13 | lcl_NC_006958_1_prot_WP_011013686_1_471 or (lcl_NC_006958_1_prot_WP_011013453_1_183 and lcl_NC_006958_1_prot_WP_011013454_1_184) | -
Phosphoribosylformylglycinamidine synthase | ATP + N2-Formyl-N1-(5-phospho-D-ribosyl)glycinamide + L-Glutamine + H2O -> L-Glutamate + H+ + Phosphate + 2-(Formamido)-N1-(5-phospho-D-ribosyl)acetamidine + ADP | cytosol | 6.3.5.3 | lcl_NC_006958_1_prot_WP_003863118_1_2469 and lcl_NC_006958_1_prot_WP_011015233_1_2468 | -
Succinate-semialdehyde dehydrogenase (NAD) | NAD+ + Succinic semialdehyde + H2O -> NADH + 2 H+ + Succinate | cytosol | 1.2.1.16, 1.2.1.24 | lcl_NC_006958_1_prot_WP_011013348_1_51 or lcl_NC_006958_1_prot_WP_011015326_1_2588 | -
Succinate-semialdehyde dehydrogenase (NADP) | H2O + NADP+ + Succinic semialdehyde -> Succinate + 2 H+ + NADPH | cytosol | 1.2.1.79, 1.2.1.16 | lcl_NC_006958_1_prot_WP_011013348_1_51 or lcl_NC_006958_1_prot_WP_011013720_1_527 or lcl_NC_006958_1_prot_WP_011015326_1_2588 | -
Succinyl-coA reductase (NADPH) | H+ + Succinyl-CoA + NADPH <-> CoA + NADP+ + Succinic semialdehyde | cytosol | 1.2.1.76 | lcl_NC_006958_1_prot_WP_011013348_1_51 | -

Genes: lcl_NC_006958_1_prot_WP_011013682_1_467, lcl_NC_006958_1_prot_WP_011015122_1_2318, lcl_NC_006958_1_prot_WP_011015361_1_2640, lcl_NC_006958_1_prot_WP_011014337_1_1362, lcl_NC_006958_1_prot_WP_003858678_1_1361, lcl_NC_006958_1_prot_WP_003860401_1_2035, lcl_NC_006958_1_prot_WP_011014952_1_2088, lcl_NC_006958_1_prot_WP_003862210_1_1567, lcl_NC_006958_1_prot_WP_011014409_1_1462, lcl_NC_006958_1_prot_WP_003862691_1_2717, lcl_NC_006958_1_prot_WP_006285864_1_2478, lcl_NC_006958_1_prot_WP_011014123_1_1070, lcl_NC_006958_1_prot_WP_003862217_1_1564, lcl_NC_006958_1_prot_WP_011014478_1_1565, lcl_NC_006958_1_prot_WP_011015000_1_2155, lcl_NC_006958_1_prot_WP_003856962_1_2117, lcl_NC_006958_1_prot_WP_011014960_1_2105, lcl_NC_006958_1_prot_WP_003860838_1_2359, lcl_NC_006958_1_prot_WP_011014877_1_1989, lcl_NC_006958_1_prot_WP_011265975_1_2464, lcl_NC_006958_1_prot_WP_011013686_1_471, lcl_NC_006958_1_prot_WP_011013453_1_183, lcl_NC_006958_1_prot_WP_011013454_1_184, lcl_NC_006958_1_prot_WP_003863118_1_2469, lcl_NC_006958_1_prot_WP_011015233_1_2468, lcl_NC_006958_1_prot_WP_011013348_1_51, lcl_NC_006958_1_prot_WP_011015326_1_2588, lcl_NC_006958_1_prot_WP_011013720_1_527